# Arginine and proline metabolism - Aeromonas sp. ASNIH3
KEGG pathway aea00330
Organism: Aeromonas sp. ASNIH3 (Prokaryotes > Bacteria > other Gammaproteobacteria > Aeromonas)
Projected from a reference pathway through KEGG orthologs, so not all of it need apply to this organism.
Class: Metabolism > Amino acid metabolism

[Proline biosynthesis, glutamate => proline (module M00015, complete in this genome)]
1) L-Glutamate => L-Glutamyl 5-phosphate. ATP + L-Glutamate <=> ADP + L-Glutamyl 5-phosphate (R00239, EC 2.7.2.11). Catalysed by glutamate 5-kinase: C2U39_04860.
2) L-Glutamyl 5-phosphate => L-Glutamate 5-semialdehyde. L-Glutamate 5-semialdehyde + Orthophosphate + NADP+ <=> L-Glutamyl 5-phosphate + NADPH + H+ (R03313, EC 1.2.1.41). Catalysed by glutamate-5-semialdehyde dehydrogenase: C2U39_04865.
3) L-Glutamate 5-semialdehyde <=> (S)-1-Pyrroline-5-carboxylate. L-Glutamate 5-semialdehyde <=> (S)-1-Pyrroline-5-carboxylate + H2O (R03314). Non-enzymatic.
4) (S)-1-Pyrroline-5-carboxylate <=> L-Proline. L-Proline + NADP+ <=> (S)-1-Pyrroline-5-carboxylate + NADPH + H+ (R01251, EC 1.5.1.2). Catalysed by pyrroline-5-carboxylate reductase: C2U39_19420.

[Proline degradation, proline => glutamate (module M00970, complete in this genome)]
1) L-Proline => (S)-1-Pyrroline-5-carboxylate. L-Proline + Quinone <=> (S)-1-Pyrroline-5-carboxylate + Hydroquinone (R01253, EC 1.5.5.2). Catalysed by RHH-type transcriptional regulator, proline utilization regulon repressor / proline dehydrogenase / delta 1-pyrroline-5-carboxylate dehydrogenase: putA (C2U39_17495).
2) (S)-1-Pyrroline-5-carboxylate <=> L-Glutamate 5-semialdehyde. L-Glutamate 5-semialdehyde <=> (S)-1-Pyrroline-5-carboxylate + H2O (R03314). Non-enzymatic.
3) L-Glutamate 5-semialdehyde => L-Glutamate. L-Glutamate 5-semialdehyde + NADP+ + H2O <=> L-Glutamate + NADPH + H+ (R13148, EC 1.2.1.88). Catalysed by RHH-type transcriptional regulator, proline utilization regulon repressor / proline dehydrogenase / delta 1-pyrroline-5-carboxylate dehydrogenase: putA.

[Arginine succinyltransferase pathway, arginine => glutamate (module M00879, partly present)]
1) L-Arginine => N2-Succinyl-L-arginine. Succinyl-CoA + L-Arginine <=> CoA + N2-Succinyl-L-arginine (R00832, EC 2.3.1.109). Catalysed by arginine N-succinyltransferase: astA (C2U39_05890).
2) N2-Succinyl-L-arginine => N2-Succinyl-L-ornithine. N2-Succinyl-L-arginine + 2 H2O <=> N2-Succinyl-L-ornithine + CO2 + 2 Ammonia (R04189, EC 3.5.3.23). Catalysed by succinylarginine dihydrolase: astB (C2U39_06395).
3) N2-Succinyl-L-ornithine => N-Succinyl-L-glutamate 5-semialdehyde. Reaction R04217. No gene is listed for this step.
4) N-Succinyl-L-glutamate 5-semialdehyde => N-Succinyl-L-glutamate. N-Succinyl-L-glutamate 5-semialdehyde + NAD+ + H2O <=> N-Succinyl-L-glutamate + NADH + H+ (R05049, EC 1.2.1.71). Catalysed by succinylglutamic semialdehyde dehydrogenase: astD (C2U39_05895).
5) N-Succinyl-L-glutamate => L-Glutamate. N-Succinyl-L-glutamate + H2O <=> L-Glutamate + Succinate (R00411, EC 3.5.1.96). Catalysed by succinylglutamate desuccinylase: astE (C2U39_14365).

[Polyamine biosynthesis, arginine => agmatine => putrescine => spermidine (module M00133, partly present)]
1) L-Arginine => Agmatine. L-Arginine <=> Agmatine + CO2 (R00566, EC 4.1.1.19). Catalysed by arginine decarboxylase: C2U39_07620.
2) Agmatine => Putrescine. Reaction R01157. No gene is listed for this step.
3) New starting compound: S-Adenosyl-L-methionine => S-Adenosylmethioninamine. Reaction R00178. No gene is listed for this step.
4) S-Adenosylmethioninamine + Putrescine => Spermidine. S-Adenosylmethioninamine + Putrescine <=> 5'-Methylthioadenosine + Spermidine (R01920, EC 2.5.1.16). Catalysed by spermidine synthase: C2U39_00635.

[Further reactions]
gamma-L-Glutamylputrescine => gamma-Glutamyl-gamma-aminobutyraldehyde. gamma-L-Glutamylputrescine + H2O + Oxygen <=> gamma-Glutamyl-gamma-aminobutyraldehyde + Ammonia + Hydrogen peroxide (R07415, EC 1.4.3.-). Catalysed by gamma-glutamylputrescine oxidase: C2U39_03580, C2U39_15840.
(S)-1-Pyrroline-5-carboxylate <=> L-Proline. L-Proline + NAD+ <=> (S)-1-Pyrroline-5-carboxylate + NADH + H+ (R01248, EC 1.5.1.2). Catalysed by pyrroline-5-carboxylate reductase: C2U39_19420.
L-Ornithine => Putrescine. L-Ornithine <=> Putrescine + CO2 (R00670, EC 4.1.1.17). Catalysed by ornithine decarboxylase: C2U39_16145.
4-Guanidinobutanamide => 4-Guanidinobutanoate. 4-Guanidinobutanamide + H2O <=> 4-Guanidinobutanoate + Ammonia (R03180, EC 3.5.1.4). Catalysed by amidase: C2U39_18285.
4-Guanidinobutanal => 4-Guanidinobutanoate. 4-Guanidinobutanal + NAD+ + H2O <=> 4-Guanidinobutanoate + NADH + H+ (R03177, EC 1.2.1.54). Catalysed by 4-guanidinobutyraldehyde dehydrogenase / NAD-dependent aldehyde dehydrogenase: C2U39_00445.
Agmatine => N-Carbamoylputrescine. Agmatine + H2O <=> N-Carbamoylputrescine + Ammonia (R01416, EC 3.5.3.12). Catalysed by agmatine deiminase: aguA (C2U39_18290), C2U39_20080, C2U39_20095.
N-Carbamoylputrescine => Putrescine. N-Carbamoylputrescine + H2O <=> Putrescine + CO2 + Ammonia (R01152, EC 3.5.1.53). Catalysed by N-carbamoylputrescine amidase: aguB (C2U39_20090).
4-Aminobutyraldehyde => 4-Aminobutanoate. 4-Aminobutyraldehyde + NAD+ + H2O <=> 4-Aminobutanoate + NADH + H+ (R02549, EC 1.2.1.19, 1.2.1.-). Catalysed by aminobutyraldehyde dehydrogenase: C2U39_02995; 4-guanidinobutyraldehyde dehydrogenase / NAD-dependent aldehyde dehydrogenase: C2U39_00445.
Creatinine => N-Methylhydantoin. Creatinine + H2O <=> N-Methylhydantoin + Ammonia (R02922, EC 3.5.4.21). Catalysed by cytosine/creatinine deaminase: C2U39_21745.
L-Glutamate 5-semialdehyde => L-Glutamate. L-Glutamate 5-semialdehyde + NAD+ + H2O <=> L-Glutamate + NADH + H+ (R00245, EC 1.2.1.88). Catalysed by RHH-type transcriptional regulator, proline utilization regulon repressor / proline dehydrogenase / delta 1-pyrroline-5-carboxylate dehydrogenase: putA.
(S)-1-Pyrroline-5-carboxylate => L-Glutamate. (S)-1-Pyrroline-5-carboxylate + NAD+ + 2 H2O <=> L-Glutamate + NADH + H+ (R00707, EC 1.2.1.88). Catalysed by RHH-type transcriptional regulator, proline utilization regulon repressor / proline dehydrogenase / delta 1-pyrroline-5-carboxylate dehydrogenase: putA.
L-1-Pyrroline-3-hydroxy-5-carboxylate => Hydroxyproline. Hydroxyproline + NAD+ <=> L-1-Pyrroline-3-hydroxy-5-carboxylate + NADH + H+ (R03291, EC 1.5.1.2). Catalysed by pyrroline-5-carboxylate reductase: C2U39_19420.
L-1-Pyrroline-3-hydroxy-5-carboxylate => Hydroxyproline. Hydroxyproline + NADP+ <=> L-1-Pyrroline-3-hydroxy-5-carboxylate + NADPH + H+ (R03293, EC 1.5.1.2). Catalysed by pyrroline-5-carboxylate reductase: C2U39_19420.
L-4-Hydroxyglutamate semialdehyde => L-erythro-4-Hydroxyglutamate. L-erythro-4-Hydroxyglutamate + NADH + H+ <=> L-4-Hydroxyglutamate semialdehyde + NAD+ + H2O (R05051, EC 1.2.1.88). Catalysed by RHH-type transcriptional regulator, proline utilization regulon repressor / proline dehydrogenase / delta 1-pyrroline-5-carboxylate dehydrogenase: putA.
L-erythro-4-Hydroxyglutamate => (4R)-4-Hydroxy-2-oxoglutarate. L-erythro-4-Hydroxyglutamate + 2-Oxoglutarate <=> (4R)-4-Hydroxy-2-oxoglutarate + L-Glutamate (R05052, EC 2.6.1.1). Catalysed by aspartate aminotransferase: C2U39_13975.
L-1-Pyrroline-3-hydroxy-5-carboxylate => L-erythro-4-Hydroxyglutamate. L-1-Pyrroline-3-hydroxy-5-carboxylate + NAD+ + 2 H2O <=> L-erythro-4-Hydroxyglutamate + NADH + H+ (R04444, EC 1.2.1.88). Catalysed by RHH-type transcriptional regulator, proline utilization regulon repressor / proline dehydrogenase / delta 1-pyrroline-5-carboxylate dehydrogenase: putA.
L-1-Pyrroline-3-hydroxy-5-carboxylate => L-erythro-4-Hydroxyglutamate. L-1-Pyrroline-3-hydroxy-5-carboxylate + NADP+ + 2 H2O <=> L-erythro-4-Hydroxyglutamate + NADPH + H+ (R04445, EC 1.2.1.88). Catalysed by RHH-type transcriptional regulator, proline utilization regulon repressor / proline dehydrogenase / delta 1-pyrroline-5-carboxylate dehydrogenase: putA.

[Modules complete in this genome]
Proline biosynthesis, glutamate => proline (M00015)
Proline degradation, proline => glutamate (M00970)
